Fatty Acid Degradation in Faecalibacterium prausnitzii
Subsystem of 853.268 (emmamglass/ProbioticsAndWomensHealth), a genome-scale metabolic model of Faecalibacterium prausnitzii. It holds 4 reactions and 6 genes.
The model file names no subsystems; reactions are grouped by the subsystem or pathway that their identifiers have in BiGG, VMH, KEGG or MetaCyc, so a group may be only a fragment of its pathway.
Gene identifiers with a prefix, such as fpra:CG447_01810, appear to be sequence matches in KEGG and can belong to other species.

1. Acetyl-Coa C-Acyltransferase, Putative / 3-Ketoacyl-Coa Thiolase, Putative, EC 2.3.1.9
   2 Acetyl-CoA <-> Acetoacetyl-CoA + CoA  (cytosol)
   Genes: fpra:CG447_01810

2. Butanoyl-CoA:oxygen 2-oxidoreductase, EC 1.3.3.6, 1.3.8.1, 1.3.99.-
   FAD + Butyryl-CoA <-> Crotonyl-CoA + FADH2  (cytosol)
   Genes: fpra:CG447_01795 or fnu:FN1424

3. Probable Enoyl-Coa Hydratase/Isomerase, EC 4.2.1.-, 4.2.1.17, 4.2.1.55
   H2O + Crotonyl-CoA <-> (S)-3-Hydroxybutyryl-CoA  (cytosol)
   Genes: fpra:CG447_01805

4. primary_alcohol:NAD+ oxidoreductase, EC 1.1.1.1, 1.1.1.71
   1-Alcohol + NAD <-> RCHO + NADH + H+  (cytosol)
   Genes: bfr:BF1290 or gao:A2G06_10135

Genes: fpra:CG447_01810, fpra:CG447_01795, fnu:FN1424, bfr:BF1290, gao:A2G06_10135, fpra:CG447_01805